NAD metabolism in Escherichia coli KTE194
Subsystem of AGORA2 Escherichia coli KTE194, a genome-scale metabolic model of Escherichia coli KTE194, version 2.01. It holds 20 reactions and 30 genes.

1. L-aspartate oxidase, EC 1.4.3.16
   L-aspartate + H2O + O2 -> Hydrogen peroxide + Ammonium + Oxaloacetate  (cytosol)
   Genes: WP_001094477.1 or A13Y_RS08655

2. L-aspartate oxidase, EC 1.4.3.16
   L-aspartate + Fumarate -> H+ + Iminoaspartate + Succinate  (cytosol)

3. quinolinate synthase, EC 4.1.99.-
   Dihydroxyacetone phosphate + Iminoaspartate -> 2 H2O + phosphate + quinolinate(2-)  (cytosol)
   Genes: 1181740.3.1093.peg

4. Nicotinate-Nucleotide Diphosphorylase (Carboxylating), EC 2.4.2.19
   2 H+ + 5-Phospho-alpha-D-ribose 1-diphosphate + quinolinate(2-) -> CO2 + Nicotinate D-ribonucleotide + Diphosphate  (cytosol)
   Genes: 1181740.3.522.peg

5. Nicotinate-Nucleotide Adenylyltransferase, EC 2.7.7.1, 2.7.7.18
   ATP + H+ + Nicotinate D-ribonucleotide -> Deamino-NAD+ + Diphosphate  (cytosol)
   Genes: 1181740.3.1002_4.peg

6. NAD synthase (nh3), EC 6.3.1.5, 6.3.5.1
   ATP + Deamino-NAD+ + Ammonium -> AMP + H+ + NAD+ + Diphosphate  (cytosol)
   Genes: 1181740.3.2261.peg

7. NAD Synthase (Glutamine-Hydrolysing), EC 6.3.5.1
   ATP + Deamino-NAD+ + L-glutamine + H2O -> AMP + L-glutamate + H+ + NAD+ + Diphosphate  (cytosol)
   Genes: WP_000970090.1

8. Nicotinate-nucleotide dimethylbenzimidazole phosphoribosyltransferase, EC 2.4.2.21
   5,6-Dimethylbenzimidazole + Nicotinate D-ribonucleotide -> N1-(5-Phospho-alpha-D-ribosyl)-5,6-dimethylbenzimidazole + H+ + Nicotinate  (cytosol)
   Genes: WP_001166152.1 or A13Y_RS11575

9. NAPRTase, EC 2.4.2.11
   H+ + Nicotinate + 5-Phospho-alpha-D-ribose 1-diphosphate -> Nicotinate D-ribonucleotide + Diphosphate  (cytosol)
   Genes: A13Y_RS17070 or WP_001298298.1

10. Nicotinate D-Ribonucleotide Phosphohydrolase, EC 3.1.3.-, 3.1.3.5
   H2O + Nicotinate D-ribonucleotide -> Nicotinate D-ribonucleoside + phosphate  (cytosol)
   Genes: A13Y_RS01330 or A13Y_RS01325 or A13Y_RS01315 or A13Y_RS19510

11. nucleotide phosphatase, EC 2.4.2.1
   H+ + Nicotinate + alpha-D-Ribose 1-phosphate <-> Nicotinate D-ribonucleoside + phosphate  (cytosol)
   Genes: A13Y_RS21830 or (WP_001609200.1 or WP_001608848.1)

12. L-aspartate oxidase, EC 1.4.3.16
   L-aspartate + O2 -> Hydrogen peroxide + H+ + Iminoaspartate  (cytosol)
   Genes: 1181740.3.3191.peg

13. NAD Kinase, EC 2.7.1.23
   ATP + NAD+ -> ADP + H+ + NADP+  (cytosol)
   Genes: A13Y_RS08440

14. NAD kinase (dTTP), EC 2.7.1.23
   dTTP + NAD+ -> dTDP + H+ + NADP+  (cytosol)
   Genes: A13Y_RS08440

15. NADP phosphatase, EC 3.1.3.-, 3.1.3.1, 3.1.3.2
   H2O + NADP+ -> NAD+ + phosphate  (cytosol)
   Genes: WP_001350296.1

16. nicotinamide-nucleotide adenylyltransferase, EC 2.7.7.1, 2.7.7.18
   ATP + H+ + NMN -> NAD+ + Diphosphate  (cytosol)
   Genes: A13Y_RS21800 or A13Y_RS18895

17. NMN phosphatase, EC 3.1.3.2
   ADP + H+ + NMN -> ATP + N-Ribosylnicotinamide  (cytosol)
   Genes: A13Y_RS21800 or A13Y_RS21625

18. Purine-Nucleoside Phosphorylase, EC 2.4.2.-, 2.4.2.1
   phosphate + N-Ribosylnicotinamide <-> H+ + Nicotinamide + alpha-D-Ribose 1-phosphate  (cytosol)
   Genes: A13Y_RS21830 or (WP_001609200.1 or WP_001608848.1)

19. nicotinamidase, EC 3.5.1.19
   H2O + Nicotinamide -> Nicotinate + Ammonium  (cytosol)
   Genes: A13Y_RS12945

20. NAD(P) transhydrogenase (B-specific), EC 1.6.1.1
   NAD+ + NADPH <-> NADH + NADP+  (cytosol)
   Genes: (WP_001120806.1 or A13Y_RS01200) or A13Y_RS13750 or (A13Y_RS13755 or WP_000014036.1)